Taurine and hypotaurine metabolism in Bacteroides fragilis 1 (metagenomic species pangenome msp_0010)
Subsystem of Gut microbiome atlas model msp_0010, a genome-scale metabolic model of Bacteroides fragilis 1 (metagenomic species pangenome msp_0010). It holds 4 reactions.
The model file names no subsystems; reactions are grouped by the subsystem or pathway that their identifiers have in BiGG, VMH, KEGG or MetaCyc, so a group may be only a fragment of its pathway.

- Phosphate + Acetyl-CoA + H+ <=> CoA + Acetylphosphate in the cytosol. Acetyl-CoA:orthophosphate acetyltransferase (EC 2.3.1.8), no gene assigned.
- ADP + Acetylphosphate => ATP + Acetate + H+ in the cytosol. ATP:acetate phosphotransferase (EC 2.7.2.1, 2.7.2.15), no gene assigned.
- H+ + L-Cysteate => CO2 + Taurine in the cytosol. 3-Sulfoalanine carboxy-lyase (EC 4.1.1.15, 4.1.1.29), no gene assigned.
- H+ + 3-Sulfinoalanine => CO2 + Hypotaurine in the cytosol. 3-Sulfino-L-alanine carboxy-lyase (EC 4.1.1.15, 4.1.1.29), no gene assigned.